One subsystem of Generic genome-scale metabolic model of Homo sapiens (vttresearch/Comp2GPR), a genome-scale metabolic model of Homo sapiens: 226 reactions and 137 genes (part 2 of 2).
The model file names no subsystems; reactions are grouped by the subsystem or pathway that their identifiers have in BiGG, VMH, KEGG or MetaCyc, so a group may be only a fragment of its pathway.

- 10,11-dihydro-LTB4 + ATP + CoA → 10,11-dihydro-LTB4-CoA + AMP + PPi in the endoplasmic reticulum. long-chain-fatty-acid-CoA ligase (10,11-dihydro-LTB4) (EC 6.2.1.3), encoded by ACSL4 or ACSBG1 or ACSL3 or ACSBG2 or SLC27A2 or ACSL1 or ACSL6 or ACSL5. PMID 9784915. MetaNetX MNXR103910.
- 5(S),12(R)-dihydroxy-eicosa-2,8-trans-6,14-cis-tetraenoyl-CoA + H2O → 3(S),5(S),12(R)-trihydroxy-eicosa-8-trans-6,14-cis-trienoyl-CoA in the peroxisome. enoyl-CoA hydratase (EC 4.2.1.17), encoded by HADHA and HADHB. PMID 11368003, 9862787. MetaNetX MNXR103912.
- 3(S),10(R)-OH-octadeca-6-trans-4,12-cis-trienoyl-CoA + H2O → 3(S),10(R)-OH-octadeca-6-trans-4,12-cis-trienoate + CoA + H+ in the mitochondria. palmitoyl-CoA hydrolase (3(S),10(R)-OH-octadeca-6-trans-4,12-cis-trienoyl-CoA) (EC 3.1.2.2), encoded by ACOT7 or ACOT2 or BAAT or ACOT4 or ACOT1 or ACOT6. PMID 11673457. MetaNetX MNXR103908.
- 3(S),10(R)-OH-octadeca-6-trans-4,12-cis-trienoyl-CoA + H2O → 3(S),10(R)-OH-octadeca-6-trans-4,12-cis-trienoate + CoA + H+ in the peroxisome. palmitoyl-CoA hydrolase (3(S),10(R)-OH-octadeca-6-trans-4,12-cis-trienoyl-CoA) (EC 3.1.2.2), encoded by ACOT7 or ACOT2 or BAAT or ACOT4 or ACOT1 or ACOT6. PMID 11673457. MetaNetX MNXR103908.
- H+ + leukotriene E4 + NADPH + O2 → 20-hydroxy-LTE4 + H2O + NADP+ in the peroxisome. leukotriene-E4 20-monooxygenase (leukotriene E4) (EC 1.14.13.34), no gene assigned. PMID 12054595. Rhea 24120; KEGG R04256; MetaNetX MNXR103956, MNXR108763.
- 20-hydroxy-LTE4 + NAD+ → 20-oxo-LTE4 + H+ + NADH in the peroxisome. alcohol dehydrogenase (20-hydroxy-LTE4) (EC 1.1.1.1), encoded by ADHFE1 or ADH6 or ADH1A or ADH7 or ADH5 or ADH4 or ADH1C. PMID 12054595. MetaNetX MNXR103957.
- 20-oxo-LTE4 + H2O + NAD+ → 20-COOH-LTE4 + 2 H+ + NADH in the peroxisome. aldehyde dehydrogenase (NAD(+)) (20-oxo-LTE4) (EC 1.2.1.3), encoded by ALDH3A2 or ALDH2 or ALDH1B1 or ALDH9A1 or ALDH7A1. PMID 12054595. MetaNetX MNXR103958.
- 20-COOH-18-oxo-LTE4-CoA + CoA → acetyl-CoA + omega-COOH-dinor-LTE4-CoA in the peroxisome. acetyl-CoA C-acyltransferase (20-COOH-18-oxo-LTE4-CoA) (EC 2.3.1.16), encoded by ACAA1 and HADHA. PMID 12054595. MetaNetX MNXR103977.
- 18-COOH-(15E)-dinor-LTE4-CoA + NADP+ ⇌ 18-COOH-(16E)-dinor-LTE5-CoA + H+ + NADPH in the peroxisome. 2,4-dienoyl-CoA reductase (18-COOH-(15E)-dinor-LTE4-CoA) (EC 1.3.1.34), encoded by DECR2. PMID 12054595. MetaNetX MNXR103982.
- arachidonate + 2 O2 → prostaglandin G2 in the endoplasmic reticulum. Arachidonate:oxygen oxidoreductase (EC 1.14.99.1), encoded by PTGS2 or PTGS1. PMID 4521806, 4776443. Rhea 42597, 42596; KEGG R01590; MetaNetX MNXR147374.
- 2 H+ + prostaglandin G2 → H2O + prostaglandin H2 in the endoplasmic reticulum. prostaglandin-endoperoxide synthase (prostaglandin G2) (EC 1.14.99.1), encoded by PTGS2 or PTGS1. PMID 4514999. MetaNetX MNXR158406.
- prostaglandin H2 → prostaglandin I2 in the endoplasmic reticulum. prostaglandin I2 synthase (prostaglandin H2) (EC 5.3.99.4), encoded by PTGIS. PMID 15115769. Rhea 23581, 23580; KEGG R02267; MetaNetX MNXR102537.
- 6-oxo-prostaglandin F1alpha ⇌ H2O + prostaglandin I2 in the endoplasmic reticulum. 6-oxo-prostaglandin F1alpha to prostaglandin I2 conversion, no gene assigned. PMID 10534257. KEGG R03521; MetaNetX MNXR188794.
- prostaglandin H2 → thromboxane A2 in the endoplasmic reticulum. thromboxane A synthase (prostaglandin H2) (EC 5.3.99.5), encoded by TBXAS1. PMID 7925341, 11465543. Rhea 17138, 17137; KEGG R02268; MetaNetX MNXR104981.
- H2O + thromboxane A2 ⇌ thromboxane B2 in the endoplasmic reticulum. thromboxane A2 hydrolysis, no gene assigned. KEGG R03878; MetaNetX MNXR104982.
- prostaglandin D2 ⇌ prostaglandin H2 in the endoplasmic reticulum. prostaglandin-D synthase (prostaglandin D2) (EC 5.3.99.2), encoded by PTGDS or HPGDS. Rhea 10603, 10600; KEGG R02266; MetaNetX MNXR145966.
- prostaglandin E2 ⇌ prostaglandin H2 in the endoplasmic reticulum. prostaglandin E synthase (prostaglandin E2) (EC 5.3.99.3), encoded by PTGES3 or PTGES2 or PTGES. Rhea 12896, 12893; KEGG R02265; MetaNetX MNXR145967.
- 11-dehydro-thromboxane B2 + H+ + NADH ⇌ NAD+ + thromboxane B2 in the cytosol. NAD Dependent 11-Hydroxythromboxane B2 Dehydrogenase, no gene assigned. Rhea 52315, 52312; KEGG R05060; MetaNetX MNXR109296.
- H2O + thromboxane A2 ⇌ thromboxane B2 in the cytosol. Formation of Thromboxane B2, no gene assigned. PMID 21962087. KEGG R03878; MetaNetX MNXR104982.
- 6-oxo-prostaglandin F1alpha ⇌ H2O + prostaglandin I2 in the cytosol. 6-oxo-prostaglandin F1alpha to prostaglandin I2 conversion, no gene assigned. KEGG R03521; MetaNetX MNXR188794.
- H2O + prostaglandin A2 ⇌ prostaglandin E2 in the cytosol. scavenger receptor class F (prostaglandin A2) (EC 4.2.1.-), encoded by SCARF2. PMID 10200320, 234423. Rhea 50539, 50536; KEGG R02583; MetaNetX MNXR103605.
- H2O + prostaglandin B2 ⇌ prostaglandin E2 in the cytosol. prostaglandin B2 hydrolysis, no gene assigned. PMID 11447235. MetaNetX MNXR103603.
- H2O + prostaglandin-PGE2-3-glyceryl ester ⇌ glycerol + H+ + prostaglandin E2 in the cytosol. prostaglandin-PGE2-3-glyceryl ester hydrolysis (EC 3.1.-.-), no gene assigned. PMID 11447235. MetaNetX MNXR103602.
- prostaglandin A2 ⇌ prostaglandin C2 in the cytosol. prostaglandin A2 to prostaglandin C2 conversion (EC 5.3.-.-), no gene assigned. PMID 234423. Rhea 50543, 50540; KEGG R05056; MetaNetX MNXR103969.
- prostaglandin B2 ⇌ prostaglandin C2 in the cytosol. prostaglandin-A1 Delta-isomerase (prostaglandin B2) (EC 5.3.3.9), no gene assigned. PMID 234423. Rhea 50547, 50544; KEGG R05057; MetaNetX MNXR103970.
- 15-keto-prostaglandin F2alpha + H+ + NADH ⇌ NAD+ + prostaglandin F2alpha in the cytosol. 15-keto-prostaglandin F2alpha reduction, no gene assigned. KEGG R02683; MetaNetX MNXR189137.
- NAD+ + prostaglandin F2alpha → H+ + NADH + prostaglandin H2 in the cytosol. prostaglandin-F synthase (prostaglandin F2alpha) (EC 1.1.1.188), no gene assigned. KEGG R02264; MetaNetX MNXR158408.
- prostaglandin H2 → prostaglandin E2 in the cytosol. prostaglandin E synthase (prostaglandin H2) (EC 5.3.99.3), encoded by PTGES3 or PTGES2 or PTGES. PMID 10922363. Rhea 12894, 12893; KEGG R02265; MetaNetX MNXR145967.
- prostaglandin H2 → prostaglandin D2 in the cytosol. prostaglandin-D synthase (prostaglandin H2) (EC 5.3.99.2), encoded by PTGDS or HPGDS. Rhea 10601, 10600; KEGG R02266; MetaNetX MNXR145966.
- H+ + NADPH + prostaglandin D2 ⇌ NADP+ + prostaglandin F2alpha in the cytosol. aldo-keto reductase (prostaglandin D2) (EC 1.1.1.188), encoded by AKR1C3. Rhea 10143, 10140; KEGG R02684; MetaNetX MNXR189139.
- NADP+ + prostaglandin F2alpha → H+ + NADPH + prostaglandin H2 in the cytosol. aldo-keto reductase (prostaglandin F2alpha) (EC 1.1.1.188), encoded by AKR1C3. PMID 12543809, 7948008. Rhea 45313, 45312; KEGG R02264; MetaNetX MNXR124297.
- NADP+ + prostaglandin F2alpha → H+ + NADPH + prostaglandin E2 in the cytosol. carbonyl reductase (NADPH) (prostaglandin F2alpha) (EC 1.1.1.184, 1.1.1.189), encoded by DHRS4 or CBR1 or CBR3 or AKR1C3. Rhea 24509, 24508; KEGG R02581; MetaNetX MNXR190770.
- NAD+ + prostaglandin F2alpha ⇌ 15-Keto-Prostaglandin F2A + H+ + NADH in the cytosol. Formation of 15-Keto-Prostaglandin F2A (EC 1.1.1.141, 1.1.1.196), encoded by HPGD. PMID 21962087. KEGG R02683; MetaNetX MNXR189137.
- H2O + prostaglandin J2 ⇌ prostaglandin D2 in the cytosol. prostaglandin J2 hydrolysis, no gene assigned. PMID 9755286, 10200320, 10200320, 11786541, 8521498, 8521498, 11786541. Rhea 50559, 50556; KEGG R02801; MetaNetX MNXR188772.
- 15-deoxy-PGD2 + H2O ⇌ prostaglandin D2 in the cytosol. 15-deoxy-PGD2 hydrolysis, no gene assigned. PMID 8521498, 11786541. MetaNetX MNXR103895.
- 15-deoxy-delta-12,14-PGD2 + H2O ⇌ prostaglandin D2 in the cytosol. 15-deoxy-delta-12,14-PGD2 hydrolysis, no gene assigned. MetaNetX MNXR103895.
- 9-deoxy-delta12-PGD2 + H2O ⇌ 2 H+ + prostaglandin D2 in the cytosol. 9-deoxy-delta12-PGD2 hydrolysis, no gene assigned. PMID 9755286. MetaNetX MNXR103953.
- H2O + prostaglandin J2 ⇌ prostaglandin D2 in the endoplasmic reticulum. prostaglandin J2 hydrolysis, no gene assigned. PMID 9755286, 10200320, 10200320, 11786541, 8521498, 8521498, 11786541. Rhea 50559, 50556; KEGG R02801; MetaNetX MNXR188772.
- delta-12-prostaglandin J2 + H2O ⇌ prostaglandin D2 in the endoplasmic reticulum. delta-12-prostaglandin J2 hydrolysis, no gene assigned. PMID 9755286. KEGG R02801; MetaNetX MNXR103947.
- 2 H+ + prostaglandin D2 ⇌ 9-deoxy-delta12-PGD2 + H2O in the endoplasmic reticulum. arachidonate 5-lipoxygenase (prostaglandin D2) (EC 1.13.11.34), no gene assigned. PMID 9755286. MetaNetX MNXR103953.
- 9-deoxy-delta12-PGD2 + GSH ⇌ S-(9-deoxy-delta12-PGD2)-glutathione in the endoplasmic reticulum. Glutathione Transferase (EC 2.5.1.18), encoded by MGST1 or MGST2 or MGST3. PMID 9755286. MetaNetX MNXR103950.
- arachidonate + ethanolamine → anandamide + H2O in the cytosol. fatty acylamide amidohydrolase (EC 3.5.1.99), encoded by FAAH. PMID 11585048, 12023533, 12060782, 11585048. Rhea 26136; KEGG R09536; MetaNetX MNXR146276.
- 1-lyso-2-arachidonoyl-phosphatidate + H2O ⇌ 2-arachidonoylglycerol + Pi in the cytosol. phosphatidate phosphatase (1-lyso-2-arachidonoyl-phosphatidate) (EC 3.1.3.4), encoded by PLPP1 or LPIN2 or PLPPR2 or PLPPR4 or PLPPR3 or LPIN3 or LPIN1 or PLPP2 or PLPP5 or PLPP3 or PLPP4. PMID 11641243. MetaNetX MNXR103600.
- 2-arachidonoylglycerol + O2 → 12-hydroperoxyeicosatetraenoate-glyceryl-ester in the cytosol. prostaglandin-endoperoxide synthase (2-arachidonoylglycerol) (EC 1.14.99.1), encoded by PTGS2 or PTGS1. PMID 12244105. MetaNetX MNXR103599.
- GSH + prostaglandin A2 ⇌ S-(PGA2)-glutathione in the cytosol. glutathione transferase (GSH) (EC 2.5.1.18), encoded by MGST1 or GSTO2 or GSTP1 or MGST2 or GSTZ1 or GSTT2B or GSTM1 or GSTM5 or GSTM3 or MGST3 or PTGES or GSTO1 or HPGDS or GSTM4 or GSTA4 or GSTA3 or GSTA5 or GSTK1 or GSTM2 or GSTA1 or GSTA2. PMID 9755286. MetaNetX MNXR103959.
- 15-deoxy-delta-12,14-PGJ2 + H2O ⇌ delta-12-prostaglandin J2 in the cytosol. 15-deoxy-delta-12,14-PGJ2 hydrolysis, no gene assigned. KEGG R07067; MetaNetX MNXR195560.
- delta-12-prostaglandin J2 ⇌ prostaglandin J2 in the cytosol. delta-12-prostaglandin J2 to prostaglandin J2 conversion, no gene assigned. KEGG R05058; MetaNetX MNXR195558.
- GSH + prostaglandin J2 ⇌ S-(PGJ2)-glutathione in the cytosol. prostaglandin-F synthase (GSH) (EC 1.1.1.188, 2.5.1.18), encoded by MGST1 or GSTO2 or GSTP1 or MGST2 or GSTZ1 or GSTT2B or GSTM1 or GSTM5 or GSTM3 or MGST3 or PTGES or GSTO1 or HPGDS or GSTM4 or GSTA4 or GSTA3 or GSTA5 or AKR1C3 or GSTK1 or GSTM2 or GSTA1 or GSTA2. PMID 9755286, 9755286. MetaNetX MNXR103951.
- delta-12-prostaglandin J2 + GSH ⇌ S-(9-deoxy-delta9,12-PGD2)-glutathione in the cytosol. glutathione transferase (delta-12-prostaglandin J2) (EC 2.5.1.18), encoded by MGST1 or GSTO2 or GSTP1 or MGST2 or GSTZ1 or GSTT2B or GSTM1 or GSTM5 or GSTM3 or MGST3 or PTGES or GSTO1 or HPGDS or GSTM4 or GSTA4 or GSTA3 or GSTA5 or GSTK1 or GSTM2 or GSTA1 or GSTA2. PMID 9755286. MetaNetX MNXR103952.
- H+ + NADPH + S-(9-deoxy-delta9,12-PGD2)-glutathione ⇌ NADP+ + S-(11-OH-9-deoxy-delta9,12-PGD2)-glutathione in the cytosol. aldo-keto reductase (S-(9-deoxy-delta9,12-PGD2)-glutathione) (EC 1.1.1.188), encoded by AKR1C3. PMID 9755286. MetaNetX MNXR103954.
- 9-deoxy-delta12-PGD2 + GSH ⇌ S-(9-deoxy-delta12-PGD2)-glutathione in the cytosol. glutathione transferase (9-deoxy-delta12-PGD2) (EC 2.5.1.18), encoded by MGST1 or GSTO2 or GSTP1 or MGST2 or GSTZ1 or GSTT2B or GSTM1 or GSTM5 or GSTM3 or MGST3 or PTGES or GSTO1 or HPGDS or GSTM4 or GSTA4 or GSTA3 or GSTA5 or GSTK1 or GSTM2 or GSTA1 or GSTA2. PMID 9755286. MetaNetX MNXR103950.
- H+ + NADPH + S-(9-deoxy-delta12-PGD2)-glutathione ⇌ NADP+ + S-(11-hydroxy-9-deoxy-delta12-PGD2)-glutathione in the cytosol. aldo-keto reductase (S-(9-deoxy-delta12-PGD2)-glutathione) (EC 1.1.1.188), encoded by AKR1C3. PMID 9755286. MetaNetX MNXR103955.
- dihomo-gamma-linolenate + O2 → 15-HpETrE in the cytosol. arachidonate 15-lipoxygenase (dihomo-gamma-linolenate) (EC 1.13.11.33), encoded by ALOX15 or ALOX15B. MetaNetX MNXR198399.
- H2O + prostaglandin A1 ⇌ prostaglandin E1 in the cytosol. scavenger receptor class F (prostaglandin A1) (EC 4.2.1.-), encoded by SCARF2. PMID 234423. Rhea 50551, 50548; MetaNetX MNXR103971.
- prostaglandin E1 ⇌ prostaglandin H1 in the cytosol. prostaglandin-E synthase (prostaglandin E1) (EC 5.3.99.3), encoded by PTGES3 or PTGES2 or PTGES. PMID 9732298, 9115911. Rhea 50439, 50436; MetaNetX MNXR103985.
- (13E)-11alpha-hydroxy-9,15-dioxoprost-13-enoate + H+ + NADPH ⇌ NADP+ + prostaglandin E1 in the cytosol. (13E)-(15S)-11alpha,15-dihydroxy-9-oxoprost-13-enoate:NADP+ 15-oxidoreductase (EC 1.1.1.197), encoded by DHRS4 or CBR1 or CBR3. Rhea 11636; KEGG R04552; MetaNetX MNXR190768.
- GSH + prostaglandin A1 ⇌ S-(PGA1)-glutathione in the cytosol. glutathione transferase (GSH) (EC 2.5.1.18), encoded by MGST1 or GSTO2 or GSTP1 or MGST2 or GSTZ1 or GSTT2B or GSTM1 or GSTM5 or GSTM3 or MGST3 or PTGES or GSTO1 or HPGDS or GSTM4 or GSTA4 or GSTA3 or GSTA5 or GSTK1 or GSTM2 or GSTA1 or GSTA2. PMID 9755286. MetaNetX MNXR103961.
- prostaglandin A1 ⇌ prostaglandin C1 in the cytosol. prostaglandin-A1 Delta-isomerase (prostaglandin A1) (EC 5.3.3.9), no gene assigned. PMID 234423. Rhea 10463, 10460; KEGG R04565; MetaNetX MNXR192033.
- prostaglandin B1 ⇌ prostaglandin C1 in the cytosol. prostaglandin-A1 Delta-isomerase (prostaglandin B1) (EC 5.3.3.9), no gene assigned. PMID 234423. Rhea 50555, 50552; MetaNetX MNXR103968.
- 20-OH-LTB4 + NADPH + 1.5 O2 → 20-COOH-LTB4 + 2 H2O + NADP+ in the endoplasmic reticulum. Cytochrome P450 Leukotriene B4, no gene assigned. PMID 11160764, 2172735, 3001504. MetaNetX MNXR102299.
- H+ + leukotriene B5 + NADPH + O2 → 20-hydroxy-LTB5 + H2O + NADP+ in the cytosol. leukotriene-B4 20-monooxygenase (leukotriene B5) (EC 1.14.14.94), encoded by CYP4F11 or CYP4F22 or CYP4F2 or CYP4F8 or CYP4F3. PMID 8847485. MetaNetX MNXR103937.
- H+ + leukotriene B5 + NADPH + O2 → 20-hydroxy-LTB5 + H2O + NADP+ in the endoplasmic reticulum. leukotriene-B4 20-monooxygenase (leukotriene B5) (EC 1.14.14.94), encoded by CYP4F11 or CYP4F22 or CYP4F2 or CYP4F8 or CYP4F3. PMID 8847485. MetaNetX MNXR103937.
- EPA + O2 → 15(R)-HpEPE in the cytosol. prostaglandin-endoperoxide synthase (EPA) (EC 1.14.99.1), encoded by PTGS2 or PTGS1. PMID 11034610. MetaNetX MNXR103923.
- 15(R)-HEPE + O2 → 5(S),6(S)-epoxy-15(R)-HEPE + H2O in the cytosol. arachidonate 5-lipoxygenase (15(R)-HEPE) (EC 1.13.11.34), encoded by ALOX5. MetaNetX MNXR103931.
- 5(S),6(S)-epoxy-15(R)-HEPE + H2O → 15-epi-lipoxin B5 in the cytosol. microsomal epoxide hydrolase (5(S),6(S)-epoxy-15(R)-HEPE) (EC 3.3.2.9, 3.3.2.10), encoded by EPHX2 or EPHX1. PMID 11034610. MetaNetX MNXR103933.
- 5(S),6(S)-epoxy-15(R)-HEPE + H2O → 15-epi-lipoxin A5 in the cytosol. microsomal epoxide hydrolase (5(S),6(S)-epoxy-15(R)-HEPE) (EC 3.3.2.9, 3.3.2.10), encoded by EPHX2 or EPHX1. PMID 11034610. MetaNetX MNXR103934.
- EPA + O2 → 15(R)-HpEPE in the nucleus. prostaglandin-endoperoxide synthase (EPA) (EC 1.14.99.1), encoded by PTGS2 or PTGS1. PMID 11034610. MetaNetX MNXR103923.
- 15(R)-HEPE + O2 → 5(S),6(S)-epoxy-15(R)-HEPE + H2O in the nucleus. arachidonate 5-lipoxygenase (15(R)-HEPE) (EC 1.13.11.34), encoded by ALOX5. PMID 11034610. MetaNetX MNXR103931.
- EPA + O2 → 15(R)-HpEPE in the endoplasmic reticulum. prostaglandin-endoperoxide synthase (EPA) (EC 1.14.99.1), encoded by PTGS2 or PTGS1. PMID 11034610. MetaNetX MNXR103923.
- 15(R)-HEPE + O2 → 5(S),6(S)-epoxy-15(R)-HEPE + H2O in the endoplasmic reticulum. arachidonate 5-lipoxygenase (15(R)-HEPE) (EC 1.13.11.34), encoded by ALOX5. PMID 11034610. MetaNetX MNXR103931.
- 5(S),6(S)-epoxy-15(R)-HEPE + H2O → 15-epi-lipoxin A5 in the endoplasmic reticulum. microsomal epoxide hydrolase (5(S),6(S)-epoxy-15(R)-HEPE) (EC 3.3.2.9, 3.3.2.10), encoded by EPHX2 or EPHX1. PMID 11034610. MetaNetX MNXR103934.
- 5(S),6(S)-epoxy-15(R)-HEPE + H2O → 15-epi-lipoxin B5 in the endoplasmic reticulum. microsomal epoxide hydrolase (5(S),6(S)-epoxy-15(R)-HEPE) (EC 3.3.2.9, 3.3.2.10), encoded by EPHX2 or EPHX1. PMID 11034610. MetaNetX MNXR103933.
- EPA + O2 → 15(R)-HpEPE in the peroxisome. prostaglandin-endoperoxide synthase (EPA) (EC 1.14.99.1), encoded by PTGS2 or PTGS1. PMID 11034610. MetaNetX MNXR103923.
- 15(R)-HEPE + O2 → 5(S),6(S)-epoxy-15(R)-HEPE + H2O in the peroxisome. arachidonate 5-lipoxygenase (15(R)-HEPE) (EC 1.13.11.34), encoded by ALOX5. MetaNetX MNXR103931.
- 5(S),6(S)-epoxy-15(R)-HEPE + H2O → 15-epi-lipoxin A5 in the peroxisome. microsomal epoxide hydrolase (5(S),6(S)-epoxy-15(R)-HEPE) (EC 3.3.2.9, 3.3.2.10), encoded by EPHX2 or EPHX1. PMID 11034610. MetaNetX MNXR103934.
- 5(S),6(S)-epoxy-15(R)-HEPE + H2O → 15-epi-lipoxin B5 in the peroxisome. microsomal epoxide hydrolase (5(S),6(S)-epoxy-15(R)-HEPE) (EC 3.3.2.9, 3.3.2.10), encoded by EPHX2 or EPHX1. PMID 11034610. MetaNetX MNXR103933.
- (18R)-HEPE + O2 → 5,6-epoxy,(18R)-HEPE + H2O in the cytosol. arachidonate 5-lipoxygenase ((18R)-HEPE) (EC 1.13.11.34), encoded by ALOX5. PMID 11034610. MetaNetX MNXR143349.
- 5,12,18R-TriHEPE ⇌ 5,6-epoxy,(18R)-HEPE + H2O in the cytosol. 5,12,18R-TriHEPE to 5,6-epoxy,(18R)-HEPE conversion, no gene assigned. PMID 11034610. MetaNetX MNXR143348.
- 1-lyso-2-arachidonoyl-phosphatidate + H2O ⇌ 2-arachidonoylglycerol + Pi in the Golgi apparatus. Phosphatidate Phosphatase (EC 3.1.3.4), encoded by PLPP3. PMID 11641243. MetaNetX MNXR103600.
- 1-lyso-2-arachidonoyl-phosphatidate + H2O ⇌ 2-arachidonoylglycerol + Pi in the endoplasmic reticulum. Phosphatidate Phosphatase (EC 3.1.3.4), encoded by PLPP3. PMID 11641243. MetaNetX MNXR103600.
- 2-arachidonoylglycerol + O2 → 12-hydroperoxyeicosatetraenoate-glyceryl-ester in the endoplasmic reticulum. Prostaglandin-Endoperoxide Synthase (EC 1.14.99.1), encoded by PTGS2 or PTGS1. PMID 12244105. MetaNetX MNXR103599.
- prostaglandin E2 ⇌ H2O + prostaglandin A2 in the mitochondria. prostaglandin E2 to prostaglandin A2 conversion, no gene assigned. PMID 10200320, 234423. Rhea 50539, 50536; KEGG R02583; MetaNetX MNXR103605.
- GSH + prostaglandin A2 ⇌ S-(PGA2)-glutathione in the mitochondria. Glutathione Transferase (EC 2.5.1.18), encoded by MGST1 or GSTZ1 or GSTK1. PMID 9755286. MetaNetX MNXR103959.
- 3(S),12(R)-dihydroxy-5-oxo-eicosa-(8E,10E,14Z)-trienoyl-CoA + NAD+ ⇌ 3,5-dioxo-12(R)-hydroxy-eicosa-(8E,10E,14Z)-trienoyl-CoA + H+ + NADH in the cytosol. 3-hydroxyacyl-CoA dehydrogenase (EC 1.1.1.35), encoded by HSD17B10. PMID 7649996. MetaNetX MNXR103877.
- 3-oxo-10(R)-hydroxy-octadeca-(6E,8E,12Z)-trienoyl-CoA + H2O ⇌ 3-oxo-10(R)-hydroxy-octadeca-(6E,8E,12Z)-trienoate + CoA + H+ in the cytosol. palmitoyl-CoA hydrolase (EC 3.1.2.2), encoded by BAAT or ACOT1 or ACOT6. PMID 11673457. MetaNetX MNXR103878.
- 3(S),12(S)-dihydroxy-5-oxo-eicosa-(8E,10E,14Z)-trienoyl-CoA + NAD+ ⇌ 3,5-dioxo-12(S)-hydroxy-eicosa-(8E,10E,14Z)-trienoyl-CoA + H+ + NADH in the cytosol. 3-hydroxyacyl-CoA dehydrogenase (EC 1.1.1.35), encoded by HSD17B10. PMID 7649996. MetaNetX MNXR103879.
- 3-oxo-10(S)-hydroxy-octadeca-(6E,8E,12Z)-trienoyl-CoA + H2O ⇌ 3-oxo-10(S)-hydroxy-octadeca-(6E,8E,12Z)-trienoate + CoA + H+ in the cytosol. palmitoyl-CoA hydrolase (EC 3.1.2.2), encoded by BAAT or ACOT1 or ACOT6. PMID 11673457. MetaNetX MNXR103882.
- prostaglandin J2 ⇌ delta-12-prostaglandin J2 in the mitochondria. FMN reductase (NADPH) (prostaglandin J2) (EC 1.5.1.38, 1.5.1.39, 1.5.1.41), no gene assigned. PMID 11786541, 8521498. MetaNetX MNXR195558.
- delta-12-prostaglandin J2 + GSH ⇌ S-(9-deoxy-delta9,12-PGD2)-glutathione in the mitochondria. Glutathione Transferase (EC 2.5.1.18), encoded by MGST1 or GSTZ1 or GSTK1. PMID 9755286. MetaNetX MNXR103952.
- prostaglandin J2 ⇌ delta-12-prostaglandin J2 in the endoplasmic reticulum. prostaglandin J2 to delta-12-prostaglandin J2 conversion, no gene assigned. PMID 11786541, 8521498. MetaNetX MNXR195558.
- delta-12-prostaglandin J2 + GSH ⇌ S-(9-deoxy-delta9,12-PGD2)-glutathione in the endoplasmic reticulum. Glutathione Transferase (EC 2.5.1.18), encoded by MGST1 or MGST2 or MGST3. PMID 9755286. MetaNetX MNXR103952.
- 10,11-dihydro-12-epi-LTB4 + H+ + NADPH + O2 → 20-OH-10,11-dihydro-LTB4 + H2O + NADP+ in the cytosol. Leukotriene-B4 20-Monooxygenase (EC 1.14.14.94), no gene assigned. PMID 8244977, 9862787. MetaNetX MNXR103902.
- 20-OH-10,11-dihydro-LTB4 + H+ + NADPH + O2 → 10,11-dihydro-20-dihydroxy-LTB4 + H2O + NADP+ in the cytosol. leukotriene-B4 20-monooxygenase (20-OH-10,11-dihydro-LTB4) (EC 1.14.14.94), encoded by CYP4F11 or CYP4F22 or CYP4F2 or CYP4F8 or CYP4F3. PMID 9862787, 8244977. MetaNetX MNXR143344.
- 10,11-dihydro-20-dihydroxy-LTB4 + H+ + NADPH + O2 → 10,11-dihydro-20-trihydroxy-LTB4 + H2O + NADP+ in the cytosol. leukotriene-B4 20-monooxygenase (10,11-dihydro-20-dihydroxy-LTB4) (EC 1.14.14.94), encoded by CYP4F11 or CYP4F22 or CYP4F2 or CYP4F8 or CYP4F3. PMID 9862787, 8244977. MetaNetX MNXR143343.
- 10,11-dihydro-20-trihydroxy-LTB4 ⇌ 20-COOH-10,11-dihydro-LTB4 + H+ + H2O in the cytosol. 10,11-dihydro-20-trihydroxy-LTB4 to 20-COOH-10,11-dihydro-LTB4 conversion, no gene assigned. MetaNetX MNXR103905.
- 10,11-dihydro-12-epi-LTB4 + H+ + NADPH + O2 → 20-OH-10,11-dihydro-LTB4 + H2O + NADP+ in the endoplasmic reticulum. Leukotriene-B4 20-Monooxygenase (EC 1.14.14.94), encoded by CYP4F22 or CYP4F2 or CYP4F3. PMID 8244977, 9862787. MetaNetX MNXR103902.
- 20-OH-10,11-dihydro-LTB4 + H+ + NADPH + O2 → 10,11-dihydro-20-dihydroxy-LTB4 + H2O + NADP+ in the endoplasmic reticulum. leukotriene-B4 20-monooxygenase (20-OH-10,11-dihydro-LTB4) (EC 1.14.14.94), encoded by CYP4F11 or CYP4F22 or CYP4F2 or CYP4F8 or CYP4F3. PMID 9862787, 8244977. MetaNetX MNXR143344.
- 10,11-dihydro-20-dihydroxy-LTB4 + H+ + NADPH + O2 → 10,11-dihydro-20-trihydroxy-LTB4 + H2O + NADP+ in the endoplasmic reticulum. leukotriene-B4 20-monooxygenase (10,11-dihydro-20-dihydroxy-LTB4) (EC 1.14.14.94), encoded by CYP4F11 or CYP4F22 or CYP4F2 or CYP4F8 or CYP4F3. PMID 9862787, 8244977. MetaNetX MNXR143343.
- 3(S),10(R)-OH-octadeca-6-trans-4,12-cis-trienoyl-CoA + H2O ⇌ 3(S),10(R)-OH-octadeca-6-trans-4,12-cis-trienoate + CoA + H+ in the cytosol. palmitoyl-CoA hydrolase (EC 3.1.2.2), encoded by BAAT or ACOT1 or ACOT6. PMID 11673457. MetaNetX MNXR103908.
- 10,11-dihydro-12-epi-LTB4 + ATP + CoA → 10,11-dihydro-LTB4-CoA + AMP + PPi in the mitochondria. long-chain-fatty-acid-CoA ligase (EC 6.2.1.3), encoded by ACSL4 or ACSL3 or ACSL1 or ACSL6 or ACSL5. PMID 9784915. MetaNetX MNXR103911.
- 10,11-dihydro-12-epi-LTB4 + ATP + CoA → 10,11-dihydro-LTB4-CoA + AMP + PPi in the endoplasmic reticulum. long-chain-fatty-acid-CoA ligase (EC 6.2.1.3), encoded by ACSL4 or ACSL3 or SLC27A2 or ACSL1 or ACSL6 or ACSL5. PMID 9784915. MetaNetX MNXR103911.
- 10,11-dihydro-12-epi-LTB4 + ATP + CoA → 10,11-dihydro-LTB4-CoA + AMP + PPi in the peroxisome. long-chain-fatty-acid-CoA ligase (EC 6.2.1.3), encoded by ACSL4 or ACSL3 or SLC27A2 or ACSL1 or ACSL6 or ACSL5. PMID 9784915. MetaNetX MNXR103911.
- 3(S),5(S),12(R)-trihydroxy-eicosa-8-trans-6,14-cis-trienoyl-CoA + NAD+ ⇌ 3-oxo-5(S),12(R)-dihydroxy-eicosa-8-trans-6,14-cis-trienoyl-CoA + H+ + NADH in the cytosol. 3-hydroxyacyl-CoA dehydrogenase (EC 1.1.1.35), encoded by HSD17B10. PMID 11368003, 9862787. MetaNetX MNXR103913.
- (18R)-HEPE + O2 → 5,6-epoxy,(18R)-HEPE + H2O in the nucleus. Arachidonate 5-Lipoxygenase (EC 1.13.11.34), encoded by ALOX5. PMID 11034610. MetaNetX MNXR143349.
- 9-deoxy-delta12-PGD2 + GSH ⇌ S-(9-deoxy-delta12-PGD2)-glutathione in the mitochondria. Glutathione Transferase (EC 2.5.1.18), encoded by MGST1 or GSTZ1 or GSTK1. PMID 9755286. MetaNetX MNXR103950.
- GSH + prostaglandin J2 ⇌ S-(PGJ2)-glutathione in the mitochondria. Glutathione Transferase (EC 2.5.1.18), encoded by MGST1 or GSTZ1 or GSTK1. PMID 9755286. MetaNetX MNXR103951.
- GSH + prostaglandin J2 ⇌ S-(PGJ2)-glutathione in the endoplasmic reticulum. Glutathione Transferase (EC 2.5.1.18), encoded by MGST1 or MGST2 or MGST3. PMID 9755286. MetaNetX MNXR103951.
- GSH + prostaglandin A2 ⇌ S-(PGA2)-glutathione in the endoplasmic reticulum. Glutathione Transferase (EC 2.5.1.18), encoded by MGST1 or MGST2 or MGST3. PMID 9755286. MetaNetX MNXR103959.
- GSH + prostaglandin A1 ⇌ S-(PGA1)-glutathione in the mitochondria. Glutathione Transferase (EC 2.5.1.18), encoded by MGST1 or GSTZ1 or GSTK1. PMID 9755286. MetaNetX MNXR103961.
- GSH + prostaglandin A1 ⇌ S-(PGA1)-glutathione in the endoplasmic reticulum. Glutathione Transferase (EC 2.5.1.18), encoded by MGST1 or MGST2 or MGST3. PMID 9755286. MetaNetX MNXR103961.
- 18-CoA-18-oxo-dinor-LTB4 + H2O ⇌ CoA + H+ + omega-carboxy-trinor-LTB4 in the cytosol. palmitoyl-CoA hydrolase (EC 3.1.2.2), encoded by BAAT or ACOT1 or ACOT6. PMID 11673457. MetaNetX MNXR103963.
- 20-CoA-20-oxo-18r-hydroxy-LTB4 + NAD+ ⇌ 18,20-dioxo-20-CoA-LTB4 + H+ + NADH in the cytosol. 3-hydroxyacyl-CoA dehydrogenase (EC 1.1.1.35), encoded by HSD17B10. PMID 12054595. MetaNetX MNXR103967.
- prostaglandin H1 ⇌ prostaglandin E1 in the nucleus. Prostaglandin-E Synthase (EC 5.3.99.3), encoded by PTGES3. PMID 9115911, 9732298. Rhea 50439, 50436; MetaNetX MNXR103985.
- 12-oxo-20-carboxy-LTB4 + H+ + NADPH ⇌ 12-oxo-10,11-dihydro-20-COOH-LTB4 + NADP+ in the mitochondria. Carbonyl Reductase (NADPH) (EC 1.1.1.184), encoded by DHRS4. PMID 8244977, 9862787. MetaNetX MNXR103986.
- 12-oxo-20-carboxy-LTB4 + H+ + NADPH ⇌ 12-oxo-10,11-dihydro-20-COOH-LTB4 + NADP+ in the peroxisome. Carbonyl Reductase (NADPH) (EC 1.1.1.184), encoded by DHRS4. PMID 8244977, 9862787. MetaNetX MNXR103986.
- arachidonate + O2 → 12(R)-HPETE in the cytosol. Arachidonate: oxygen 12-oxidoreductase (EC 1.13.11.-), encoded by ALOX12B. KEGG R07038; MetaNetX MNXR95778.
- GSH + leukotriene A4 → leukotriene C4 in the endoplasmic reticulum. leukotriene C4 synthase (GSH) (EC 4.4.1.20), encoded by LTC4S. Rhea 17619, 17617; KEGG R03059; MetaNetX MNXR197716.
- H2O + leukotriene C4 ⇌ glutamate + LTD4 in the endoplasmic reticulum. leukotriene-C4 hydrolase (EC 2.3.2.2), encoded by GGT5 or GGT1 or GGTLC2 or GGT7 or GGTLC1 or GGT6. Rhea 31563; KEGG R09875; MetaNetX MNXR100134.
- arachidonate + H+ + NADPH + O2 → 12-hydroxy-arachidonate + H2O + NADP+ in the endoplasmic reticulum. cytochrome P450 (arachidonate) (EC 1.14.14.1), encoded by CYP2F1. MetaNetX MNXR102289.
- arachidonate + H+ + NADPH + O2 → 18-hydroxy-arachidonate + H2O + NADP+ in the endoplasmic reticulum. cytochrome P450 (arachidonate) (EC 1.14.14.1), encoded by CYP4F8. MetaNetX MNXR102293.
- arachidonate + H+ + NADPH + O2 → 10-HETE + H2O + NADP+ in the endoplasmic reticulum. cytochrome P450 (arachidonate) (EC 1.14.14.1), encoded by CYP4F12. MetaNetX MNXR145872.
- arachidonate + H+ + NADPH + 2 O2 → H2O + NADP+ + prostaglandin H2 in the cytosol. prostaglandin-endoperoxide synthase (arachidonate) (EC 1.14.99.1), encoded by PTGS2 or PTGS1. MetaNetX MNXR102588.
- arachidonate + H+ + NADPH + 2 O2 → H2O + NADP+ + prostaglandin H2 in the endoplasmic reticulum. prostaglandin-endoperoxide synthase (arachidonate) (EC 1.14.99.1), encoded by PTGS2 or PTGS1. MetaNetX MNXR102588.
- 20-OH-LTB4 + O2 → 20-COOH-LTB4 + H+ + H2O in the endoplasmic reticulum. 20-OH-LTB4 to 20-COOH-LTB4 conversion, no gene assigned. MetaNetX MNXR102299.
- carbamoyl-phosphate [cytosol] + Pi [cytosol] + PPi [cytosol] ⇌ carbamoyl-phosphate [endoplasmic reticulum] + Pi [endoplasmic reticulum] + PPi [endoplasmic reticulum]. transport of carbamoyl-phosphate (cytosol to endoplasmic reticulum), no gene assigned. MetaNetX MNXR96489.

Subsystem: EICOSANOID METABOLISM